Organism: Escherichia coli DORA_B_14
Category: Metabolic
Propagated by homology from PW002072

## Summary
Adenosine is first incorporated into the cytosol through either a nupG or a nupC transporter. Once in the cytosol, adenosine is degraded into adenine by reacting with a water and a adenosine nucleosidase, releasing a D-ribofuranose and a adenine. The adenine then reacts with a PRPP through a adenine phosphoribosyltransferase resulting in the release of a pyrophosphate and an AMP . The AMP in turn reacts with a water molecule through a AMP nucleosidase resulting in the release of a D-ribofuranose 5-phosphate and a adenine.

Pathway: Adenine and Adenosine Salvage III (PW548144)